A KEGG organism pathway
Organism: Gorilla gorilla gorilla (western lowland gorilla) (Eukaryotes > Animals > Mammals > Primates)
The steps and any description are KEGG's general ones. This genome's genes are matched to them by orthology.

Reaction sequence 1:
Step 1: beta-D-Glucose 6-phosphate => D-Glucono-1,5-lactone 6-phosphate. beta-D-Glucose 6-phosphate + NADP+ <=> D-Glucono-1,5-lactone 6-phosphate + NADPH + H+ (R02736, EC 1.1.1.363, 1.1.1.49). Catalysed by glucose-6-phosphate 1-dehydrogenase: G6PD (101145237); hexose-6-phosphate dehydrogenase: H6PD (101142424). Alternatively: beta-D-Glucose 6-phosphate + NAD+ <=> D-Glucono-1,5-lactone 6-phosphate + NADH + H+ (R10907, EC 1.1.1.363). Catalysed by glucose-6-phosphate 1-dehydrogenase: G6PD.
Step 2: D-Glucono-1,5-lactone 6-phosphate => 6-Phospho-D-gluconate. D-Glucono-1,5-lactone 6-phosphate + H2O <=> 6-Phospho-D-gluconate (R02035, EC 3.1.1.31). Catalysed by 6-phosphogluconolactonase: PGLS (101150102); hexose-6-phosphate dehydrogenase: H6PD.
Step 3: 6-Phospho-D-gluconate => D-Ribulose 5-phosphate. 6-Phospho-D-gluconate + NADP+ <=> D-Ribulose 5-phosphate + CO2 + NADPH + H+ (R01528, EC 1.1.1.44). Catalysed by 6-phosphogluconate dehydrogenase: PGD (101151718). Alternatively: 6-Phospho-D-gluconate + NAD+ <=> D-Ribulose 5-phosphate + CO2 + NADH + H+ (R10221, EC 1.1.1.343). Catalysed by 6-phosphogluconate dehydrogenase: PGD.
Step 4: D-Ribulose 5-phosphate <=> D-Xylulose 5-phosphate (R01529, EC 5.1.3.1). Catalysed by ribulose-phosphate 3-epimerase: RPE (101130333), RPEL1 (101139247).
Step 5: From the product of step 3: D-Ribulose 5-phosphate <=> D-Ribose 5-phosphate. D-Ribose 5-phosphate <=> D-Ribulose 5-phosphate (R01056, EC 5.3.1.6). Catalysed by ribose 5-phosphate isomerase A: RPIA (101148377).
Step 6: D-Ribose 5-phosphate + D-Xylulose 5-phosphate <=> Sedoheptulose 7-phosphate + D-Glyceraldehyde 3-phosphate. Sedoheptulose 7-phosphate + D-Glyceraldehyde 3-phosphate <=> D-Ribose 5-phosphate + D-Xylulose 5-phosphate (R01641, EC 2.2.1.1). Catalysed by transketolase: TKTL2 (101128448), TKTL1 (101134251), TKT (101140237).
Step 7: Sedoheptulose 7-phosphate + D-Glyceraldehyde 3-phosphate <=> D-Erythrose 4-phosphate + D-Fructose 6-phosphate (R08575, EC 2.2.1.2). Catalysed by transaldolase: TALDO1 (101142562).
Step 8: D-Erythrose 4-phosphate + D-Xylulose 5-phosphate <=> D-Fructose 6-phosphate + D-Glyceraldehyde 3-phosphate. D-Fructose 6-phosphate + D-Glyceraldehyde 3-phosphate <=> D-Erythrose 4-phosphate + D-Xylulose 5-phosphate (R01067, EC 2.2.1.1). Catalysed by transketolase: TKTL2, TKTL1, TKT.
Step 9: D-Fructose 6-phosphate <=> alpha-D-Glucose 6-phosphate. alpha-D-Glucose 6-phosphate <=> D-Fructose 6-phosphate (R13199, EC 5.3.1.9). Catalysed by glucose-6-phosphate isomerase: GPI (101130880).
Step 10: alpha-D-Glucose 6-phosphate <=> beta-D-Glucose 6-phosphate (R02739, EC 5.3.1.9). Catalysed by glucose-6-phosphate isomerase: GPI.

Reaction sequence 2:
Step 1: alpha-D-Glucose => alpha-D-Glucose 6-phosphate. ATP + alpha-D-Glucose <=> ADP + alpha-D-Glucose 6-phosphate (R01786, EC 2.7.1.1, 2.7.1.2). Catalysed by hexokinase: HK2 (101125395), HKDC1 (101127052), HK1 (101131029), HK3 (101146050); glucokinase: GCK (101138839). Alternatively: alpha-D-Glucose + ADP <=> alpha-D-Glucose 6-phosphate + AMP (R09085, EC 2.7.1.147). Catalysed by ADP-dependent glucokinase: ADPGK (101140731).
Step 2: alpha-D-Glucose 6-phosphate <=> D-Fructose 6-phosphate. Reaction R13199 (GPI), as in step 9 of reaction sequence 1.
Step 3: D-Fructose 6-phosphate => D-Fructose 1,6-bisphosphate. ATP + D-Fructose 6-phosphate <=> ADP + D-Fructose 1,6-bisphosphate (R00756, EC 2.7.1.11). Catalysed by 6-phosphofructokinase 1: PFKL (101131129), PFKM (101131633), PFKP (101142912).
Step 4: D-Fructose 1,6-bisphosphate <=> Glycerone phosphate + D-Glyceraldehyde 3-phosphate (R01068, EC 4.1.2.13). Catalysed by fructose-bisphosphate aldolase, class I: ALDOA (101127231), ALDOC (101134921), ALDOB (101141669).
Step 5: Glycerone phosphate <=> D-Glyceraldehyde 3-phosphate. D-Glyceraldehyde 3-phosphate <=> Glycerone phosphate (R01015, EC 5.3.1.1). Catalysed by triosephosphate isomerase (TIM): TPI1 (101134880), 101144146.
Step 6: D-Glyceraldehyde 3-phosphate <=> 3-Phospho-D-glyceroyl phosphate. D-Glyceraldehyde 3-phosphate + Orthophosphate + NAD+ <=> 3-Phospho-D-glyceroyl phosphate + NADH + H+ (R01061, EC 1.2.1.12). Catalysed by glyceraldehyde 3-phosphate dehydrogenase (phosphorylating): 101137912, GAPDH (101154517), 109026476.
Step 7: 3-Phospho-D-glyceroyl phosphate <=> 3-Phospho-D-glycerate. ATP + 3-Phospho-D-glycerate <=> ADP + 3-Phospho-D-glyceroyl phosphate (R01512, EC 2.7.2.3). Catalysed by phosphoglycerate kinase: PGK2 (101135422), PGK1 (101149529).
Step 8: 3-Phospho-D-glycerate <=> 2-Phospho-D-glycerate. 2-Phospho-D-glycerate <=> 3-Phospho-D-glycerate (R01518, EC 5.4.2.11). Catalysed by 2,3-bisphosphoglycerate-dependent phosphoglycerate mutase: 101133347, PGAM4 (101147865), PGAM1 (101151483), PGAM2 (129523856).
Step 9: 2-Phospho-D-glycerate <=> Phosphoenolpyruvate. 2-Phospho-D-glycerate <=> Phosphoenolpyruvate + H2O (R00658, EC 4.2.1.11). Catalysed by enolase 1/2/3: ENO4 (101129719), ENO2 (101136335), ENO1 (101137139), ENO3 (101139413).
Step 10: Phosphoenolpyruvate => Pyruvate. ATP + Pyruvate <=> ADP + Phosphoenolpyruvate (R00200, EC 2.7.1.40). Catalysed by pyruvate kinase: PKM (101133855); pyruvate kinase isozymes R/L: PKLR (101129346).

Reaction sequence 3:
Step 1: Acetyl-CoA + Oxaloacetate <=> Citrate. Citrate + CoA <=> Acetyl-CoA + H2O + Oxaloacetate (R00351, EC 2.3.3.1). Catalysed by citrate synthase: 101124592, CS (101144777).
Step 2: Citrate => Isocitrate. Citrate <=> cis-Aconitate + H2O (R01325, EC 4.2.1.3). Catalysed by aconitate hydratase: ACO2 (101126782), ACO1 (101132086). Then: Isocitrate <=> cis-Aconitate + H2O (R01900, EC 4.2.1.3). Catalysed by aconitate hydratase: ACO2, ACO1. Alternatively: Citrate <=> Isocitrate (R01324, EC 4.2.1.3). Catalysed by aconitate hydratase: ACO2, ACO1.
Step 3: Isocitrate => 2-Oxoglutarate. Isocitrate + NADP+ <=> Oxalosuccinate + NADPH + H+ (R01899, EC 1.1.1.42). Catalysed by isocitrate dehydrogenase: IDH1 (101150530), IDH2 (101151172). Then: Oxalosuccinate <=> 2-Oxoglutarate + CO2 (R00268, EC 1.1.1.42). Catalysed by isocitrate dehydrogenase: IDH1, IDH2. Alternatively: Isocitrate + NADP+ <=> 2-Oxoglutarate + CO2 + NADPH + H+ (R00267, EC 1.1.1.42). Catalysed by isocitrate dehydrogenase: IDH1, IDH2. Alternatively: Isocitrate + NAD+ <=> 2-Oxoglutarate + CO2 + NADH + H+ (R00709, EC 1.1.1.41). Catalysed by isocitrate dehydrogenase (NAD+): IDH3G (101126919), IDH3A (101135027), IDH3B (101141517).
Step 4: 2-Oxoglutarate + Enzyme N6-(lipoyl)lysine => [Dihydrolipoyllysine-residue succinyltransferase] S-succinyldihydrolipoyllysine. 2-Oxoglutarate + Thiamin diphosphate <=> 3-Carboxy-1-hydroxypropyl-ThPP + CO2 (R00621, EC 1.2.4.2). Catalysed by 2-oxoglutarate dehydrogenase E1 component: OGDHL (101130915), OGDH (101144118). Then: 3-Carboxy-1-hydroxypropyl-ThPP + Enzyme N6-(lipoyl)lysine <=> [Dihydrolipoyllysine-residue succinyltransferase] S-succinyldihydrolipoyllysine + Thiamin diphosphate (R03316, EC 1.2.4.2). Catalysed by 2-oxoglutarate dehydrogenase E1 component: OGDHL, OGDH. Alternatively: 2-Oxoglutarate + Enzyme N6-(lipoyl)lysine <=> [Dihydrolipoyllysine-residue succinyltransferase] S-succinyldihydrolipoyllysine + CO2 (R01700, EC 1.2.4.2). Catalysed by 2-oxoglutarate dehydrogenase E1 component: OGDHL, OGDH.
Step 5: [Dihydrolipoyllysine-residue succinyltransferase] S-succinyldihydrolipoyllysine => Succinyl-CoA + Enzyme N6-(dihydrolipoyl)lysine. Succinyl-CoA + Enzyme N6-(dihydrolipoyl)lysine <=> CoA + [Dihydrolipoyllysine-residue succinyltransferase] S-succinyldihydrolipoyllysine (R02570, EC 2.3.1.61). Catalysed by 2-oxoglutarate dehydrogenase E2 component (dihydrolipoamide succinyltransferase): DLST (101123822), 101140310.
Step 6: Enzyme N6-(dihydrolipoyl)lysine => Enzyme N6-(lipoyl)lysine. Enzyme N6-(dihydrolipoyl)lysine + NAD+ <=> Enzyme N6-(lipoyl)lysine + NADH + H+ (R07618, EC 1.8.1.4). Catalysed by dihydrolipoyl dehydrogenase: DLD (101133553).
Step 7: Succinyl-CoA <=> Succinate. GTP + Succinate + CoA <=> GDP + Orthophosphate + Succinyl-CoA (R00432, EC 6.2.1.4). Catalysed by succinyl-CoA synthetase alpha subunit: SUCLG1 (101143056); succinyl-CoA synthetase beta subunit: SUCLG2 (101127943), SUCLA2 (101128782), 101147790. Alternatively: ITP + Succinate + CoA <=> IDP + Orthophosphate + Succinyl-CoA (R00727, EC 6.2.1.4). Catalysed by succinyl-CoA synthetase alpha subunit: SUCLG1; succinyl-CoA synthetase beta subunit: SUCLG2, SUCLA2, 101147790.
Step 8: Succinate <=> Fumarate. Quinone + Succinate <=> Hydroquinone + Fumarate (R02164, EC 1.3.5.1). Catalysed by succinate dehydrogenase (ubiquinone) flavoprotein subunit: 101124208, SDHA (101141874); succinate dehydrogenase (ubiquinone) iron-sulfur subunit: SDHB (101131972); succinate dehydrogenase (ubiquinone) cytochrome b560 subunit: SDHC (101127794), 101129839, 101140424; succinate dehydrogenase (ubiquinone) membrane anchor subunit: 101141792, 101151822, SDHD (109028866).
Step 9: Fumarate <=> (S)-Malate. (S)-Malate <=> Fumarate + H2O (R01082, EC 4.2.1.2). Catalysed by fumarate hydratase, class II: FH (101127444).
Step 10: (S)-Malate <=> Oxaloacetate. (S)-Malate + NAD+ <=> Oxaloacetate + NADH + H+ (R00342, EC 1.1.1.37). Catalysed by malate dehydrogenase: MDH1 (101134761); malate dehydrogenase: MDH2 (101137732).

Reaction sequence 4:
Step 1: Glycine + Lipoylprotein <=> [Protein]-S8-aminomethyldihydrolipoyllysine + CO2 (R03425, EC 1.4.4.2). Catalysed by glycine cleavage system P protein (glycine dehydrogenase): GLDC (101127770).
Step 2: [Protein]-S8-aminomethyldihydrolipoyllysine + Tetrahydrofolate <=> Dihydrolipoylprotein + 5,10-Methylenetetrahydrofolate + Ammonia (R04125, EC 2.1.2.10). Catalysed by glycine cleavage system T protein (aminomethyltransferase): AMT (101135853).
Step 3: Dihydrolipoylprotein => Lipoylprotein. Dihydrolipoylprotein + NAD+ <=> Lipoylprotein + NADH + H+ (R03815, EC 1.8.1.4). Catalysed by dihydrolipoyl dehydrogenase: DLD.
Step 4: From the substrate of step 2: Glycine + Tetrahydrofolate => Ammonia + 5,10-Methylenetetrahydrofolate. Glycine + Tetrahydrofolate + NAD+ <=> 5,10-Methylenetetrahydrofolate + Ammonia + CO2 + NADH + H+ (R01221, EC 1.4.1.27). Catalysed by glycine cleavage system P protein (glycine dehydrogenase): GLDC; dihydrolipoyl dehydrogenase: DLD; glycine cleavage system T protein (aminomethyltransferase): AMT; glycine cleavage system H protein: GCSH (101126870).

Reaction sequence 5:
Step 1: 3-Phospho-D-glycerate => 3-Phosphonooxypyruvate. 3-Phospho-D-glycerate + NAD+ <=> 3-Phosphonooxypyruvate + NADH + H+ (R01513, EC 1.1.1.95). Catalysed by D-3-phosphoglycerate dehydrogenase / 2-oxoglutarate reductase: PHGDH (101143650).
Step 2: 3-Phosphonooxypyruvate => O-Phospho-L-serine. O-Phospho-L-serine + 2-Oxoglutarate <=> 3-Phosphonooxypyruvate + L-Glutamate (R04173, EC 2.6.1.52). Catalysed by phosphoserine aminotransferase: PSAT1 (101154351).
Step 3: O-Phospho-L-serine => L-Serine. O-Phospho-L-serine + H2O <=> L-Serine + Orthophosphate (R00582, EC 3.1.3.3). Catalysed by phosphoserine phosphatase: PSPH (101137248).

Reaction sequence 6:
Step 1: Propanoyl-CoA => (S)-Methylmalonyl-CoA. ATP + Propanoyl-CoA + HCO3- <=> ADP + Orthophosphate + (S)-Methylmalonyl-CoA (R01859, EC 6.4.1.3). Catalysed by propionyl-CoA carboxylase alpha subunit: PCCA (101127469); propionyl-CoA carboxylase beta subunit: PCCB (101137186).
Step 2: (S)-Methylmalonyl-CoA => (R)-Methylmalonyl-CoA. (R)-Methylmalonyl-CoA <=> (S)-Methylmalonyl-CoA (R02765, EC 5.1.99.1). Catalysed by methylmalonyl-CoA/ethylmalonyl-CoA epimerase: MCEE (101149214).
Step 3: (R)-Methylmalonyl-CoA <=> Succinyl-CoA (R00833, EC 5.4.99.2). Catalysed by methylmalonyl-CoA mutase: MMUT (101132198).

Reaction sequence 7 (genes listed for only part of it):
Step 1: CO2 + D-Ribulose 1,5-bisphosphate => 3-Phospho-D-glycerate. Reaction R00024. No gene is listed for this step.
Step 2: 3-Phospho-D-glycerate <=> 3-Phospho-D-glyceroyl phosphate. Reaction R01512 (PGK2, PGK1), as in step 7 of reaction sequence 2.
Step 3: 3-Phospho-D-glyceroyl phosphate <=> D-Glyceraldehyde 3-phosphate. Reaction R01061 (101137912, GAPDH, 109026476), as in step 6 of reaction sequence 2.
Step 4: D-Glyceraldehyde 3-phosphate <=> Glycerone phosphate. Reaction R01015 (TPI1, 101144146), as in step 5 of reaction sequence 2.
Step 5: D-Glyceraldehyde 3-phosphate + Glycerone phosphate <=> D-Fructose 1,6-bisphosphate. Reaction R01068 (ALDOA, ALDOC, ALDOB), as in step 4 of reaction sequence 2.
Step 6: D-Fructose 1,6-bisphosphate => D-Fructose 6-phosphate. D-Fructose 1,6-bisphosphate + H2O <=> D-Fructose 6-phosphate + Orthophosphate (R00762, EC 3.1.3.11). Catalysed by fructose-1,6-bisphosphatase I: FBP2 (101131264), FBP1 (101138625).
Step 7: D-Fructose 6-phosphate + D-Glyceraldehyde 3-phosphate <=> D-Erythrose 4-phosphate + D-Xylulose 5-phosphate. Reaction R01067 (TKTL2, TKTL1, TKT), as in step 8 of reaction sequence 1.
Step 8: D-Erythrose 4-phosphate + Glycerone phosphate => Sedoheptulose 1,7-bisphosphate. Sedoheptulose 1,7-bisphosphate <=> Glycerone phosphate + D-Erythrose 4-phosphate (R01829, EC 4.1.2.13). Catalysed by fructose-bisphosphate aldolase, class I: ALDOA, ALDOC, ALDOB.
Step 9: From the product of step 7: D-Erythrose 4-phosphate + D-Fructose 6-phosphate <=> Sedoheptulose 7-phosphate + D-Glyceraldehyde 3-phosphate. Reaction R08575 (TALDO1), as in step 7 of reaction sequence 1.
Step 10: From the product of step 8: Sedoheptulose 1,7-bisphosphate => Sedoheptulose 7-phosphate. Reaction R01845. No gene is listed for this step.
Step 11: Sedoheptulose 7-phosphate + D-Glyceraldehyde 3-phosphate <=> D-Ribose 5-phosphate + D-Xylulose 5-phosphate. Reaction R01641 (TKTL2, TKTL1, TKT), as in step 6 of reaction sequence 1.
Step 12: D-Ribose 5-phosphate <=> D-Ribulose 5-phosphate. Reaction R01056 (RPIA), as in step 5 of reaction sequence 1.
Step 13: From the product of step 11: D-Xylulose 5-phosphate <=> D-Ribulose 5-phosphate. Reaction R01529 (RPE, RPEL1), as in step 4 of reaction sequence 1.
Step 14: D-Ribulose 5-phosphate => D-Ribulose 1,5-bisphosphate. Reaction R01523. No gene is listed for this step.

Reaction sequence 8 (genes listed for only part of it):
Step 1: D-Ribulose 1,5-bisphosphate => 2-Phosphoglycolate + 3-Phospho-D-glycerate. Reaction R03140. No gene is listed for this step.
Step 2: 2-Phosphoglycolate => Glycolate. 2-Phosphoglycolate + H2O <=> Glycolate + Orthophosphate (R01334, EC 3.1.3.18). Catalysed by phosphoglycolate phosphatase: PGP (101139042).
Step 3: Glycolate + Oxygen <=> Glyoxylate + Hydrogen peroxide (R00475, EC 1.1.3.15). Catalysed by (S)-2-hydroxy-acid oxidase: HAO2 (101140070), HAO1 (101150462).
Step 4: Hydrogen peroxide => Oxygen. 2 Hydrogen peroxide <=> Oxygen + 2 H2O (R00009, EC 1.11.1.6). Catalysed by catalase: CAT (101134627).
Step 5: From the product of step 3: Glyoxylate + L-Glutamate => 2-Oxoglutarate + Glycine. Glycine + 2-Oxoglutarate <=> Glyoxylate + L-Glutamate (R00372, EC 2.6.1.44). Catalysed by alanine-glyoxylate transaminase / (R)-3-amino-2-methylpropionate-pyruvate transaminase: AGXT2 (101147587); alanine-glyoxylate transaminase / serine-glyoxylate transaminase / serine-pyruvate transaminase: AGXT (101152477).
Alternative to step 5: Glyoxylate => Glycine. L-Alanine + Glyoxylate <=> Pyruvate + Glycine (R00369, EC 2.6.1.44). Catalysed by alanine-glyoxylate transaminase / (R)-3-amino-2-methylpropionate-pyruvate transaminase: AGXT2; alanine-glyoxylate transaminase / serine-glyoxylate transaminase / serine-pyruvate transaminase: AGXT.
Step 6: Glycine => L-Serine. 5,10-Methylenetetrahydrofolate + Glycine + H2O <=> Tetrahydrofolate + L-Serine (R00945, EC 2.1.2.1). Catalysed by glycine hydroxymethyltransferase: SHMT1 (101125073), SHMT2 (101134424).
Step 7: L-Serine + Glyoxylate <=> Hydroxypyruvate + Glycine (R00588, EC 2.6.1.45). Catalysed by alanine-glyoxylate transaminase / serine-glyoxylate transaminase / serine-pyruvate transaminase: AGXT.
Step 8: Hydroxypyruvate => D-Glycerate. Reaction R01388 or R01392. No gene is listed for this step.
Step 9: D-Glycerate => 3-Phospho-D-glycerate. Reaction R01514. No gene is listed for this step.
Step 10: From the product of step 7: Glycine => Ammonia. Reaction R01221 (GLDC, DLD, AMT, GCSH), as in step 4 of reaction sequence 4.

Reaction sequence 9 (genes listed for only part of it):
Step 1: Propanoyl-CoA => Propenoyl-CoA. Electron-transferring flavoprotein + Propanoyl-CoA <=> Reduced electron-transferring flavoprotein + Propenoyl-CoA (R04432, EC 1.3.8.1). Catalysed by butyryl-CoA dehydrogenase: ACADS (101139640). Alternatively: Propanoyl-CoA + Oxygen <=> Propenoyl-CoA + Hydrogen peroxide (R12356, EC 1.3.3.6). Catalysed by acyl-CoA oxidase: ACOX1 (101145668), ACOX3 (101152360).
Step 2: Propenoyl-CoA => 3-Hydroxypropionyl-CoA. 3-Hydroxypropionyl-CoA <=> Propenoyl-CoA + H2O (R03045, EC 4.2.1.17). Catalysed by enoyl-CoA hydratase: ECHS1 (101144756).
Step 3: 3-Hydroxypropionyl-CoA => 3-Hydroxypropanoate. 3-Hydroxypropanoate + CoA <=> 3-Hydroxypropionyl-CoA + H2O (R03158, EC 3.1.2.4). Catalysed by 3-hydroxyisobutyryl-CoA hydrolase: HIBCH (101128664).
Step 4: 3-Hydroxypropanoate => 3-Oxopropanoate. Reaction R01608. No gene is listed for this step.
Step 5: 3-Oxopropanoate => Acetyl-CoA. 3-Oxopropanoate + CoA + NAD+ <=> Acetyl-CoA + CO2 + NADH + H+ (R00705, EC 1.2.1.18, 1.2.1.27). Catalysed by malonate-semialdehyde dehydrogenase (acetylating) / methylmalonate-semialdehyde dehydrogenase: ALDH6A1 (101151273). Alternatively: 3-Oxopropanoate + CoA + NADP+ <=> Acetyl-CoA + CO2 + NADPH + H+ (R00706, EC 1.2.1.18). Catalysed by malonate-semialdehyde dehydrogenase (acetylating) / methylmalonate-semialdehyde dehydrogenase: ALDH6A1.

Reaction sequence 10 (genes listed for only part of it):
Step 1: Phosphoenolpyruvate => Oxaloacetate. Reaction R00345. No gene is listed for this step.
Step 2: Oxaloacetate <=> L-Aspartate. L-Aspartate + 2-Oxoglutarate <=> Oxaloacetate + L-Glutamate (R00355, EC 2.6.1.1). Catalysed by aspartate aminotransferase, cytoplasmic: GOT1 (101131156), GOT1L1 (101148329); aspartate aminotransferase, mitochondrial: GOT2 (101150932).
Step 3: L-Aspartate <=> Oxaloacetate. Reaction R00355 (GOT1, GOT1L1, GOT2), as in step 2 of reaction sequence 10.
Step 4: Oxaloacetate <=> (S)-Malate. Reaction R00342 (MDH1, MDH2), as in step 10 of reaction sequence 3.
Step 5: (S)-Malate <=> Pyruvate. (S)-Malate + NAD+ <=> Pyruvate + CO2 + NADH + H+ (R00214, EC 1.1.1.38). Catalysed by malate dehydrogenase (oxaloacetate-decarboxylating): ME2 (101152025).
Step 6: Pyruvate <=> L-Alanine. L-Alanine + 2-Oxoglutarate <=> Pyruvate + L-Glutamate (R00258, EC 2.6.1.2). Catalysed by alanine transaminase: GPT2 (101142979), GPT (129524095).
Step 7: L-Alanine <=> Pyruvate. Reaction R00258 (GPT2, GPT), as in step 6 of reaction sequence 10.
Step 8: Pyruvate => Phosphoenolpyruvate. Reaction R00206. No gene is listed for this step.

Further reactions:
Crotonoyl-CoA <=> (S)-3-Hydroxybutanoyl-CoA. (S)-3-Hydroxybutanoyl-CoA <=> Crotonoyl-CoA + H2O (R03026, EC 4.2.1.17). Catalysed by enoyl-CoA hydratase: ECHS1.
Acetoacetyl-CoA <=> Acetyl-CoA. 2 Acetyl-CoA <=> CoA + Acetoacetyl-CoA (R00238, EC 2.3.1.9). Catalysed by acetyl-CoA C-acetyltransferase: ACAT2 (101143116), ACAT1 (101153895).
(2S)-Ethylmalonyl-CoA <=> (2R)-Ethylmalonyl-CoA (R09979, EC 5.1.99.1). Catalysed by methylmalonyl-CoA/ethylmalonyl-CoA epimerase: MCEE.
Pyruvate => Oxaloacetate. ATP + Pyruvate + HCO3- <=> ADP + Orthophosphate + Oxaloacetate (R00344, EC 6.4.1.1). Catalysed by pyruvate carboxylase: PC (101124777).
D-Glycerate => 2-Phospho-D-glycerate. D-Glycerate + ATP <=> 2-Phospho-D-glycerate + ADP (R08572, EC 2.7.1.165). Catalysed by glycerate 2-kinase: GLYCTK (101124058).
Acetate => Acetyl-CoA. ATP + Acetate + CoA <=> AMP + Diphosphate + Acetyl-CoA (R00235, EC 6.2.1.1). Catalysed by acetyl-CoA synthetase: ACSS1 (101124103), ACSS2 (101149412).
Glycerone => Glycerone phosphate. ATP + Glycerone <=> ADP + Glycerone phosphate (R01011, EC 2.7.1.29). Catalysed by triose/dihydroxyacetone kinase / FAD-AMP lyase (cyclizing): TKFC (101128538).
(S)-Malate <=> Pyruvate + CO2. (S)-Malate + NADP+ <=> Pyruvate + CO2 + NADPH + H+ (R00216, EC 1.1.1.40). Catalysed by malate dehydrogenase (oxaloacetate-decarboxylating)(NADP+): ME1 (101139689), ME3 (101140576).
D-Ribose 5-phosphate <=> 5-Phospho-alpha-D-ribose 1-diphosphate. ATP + D-Ribose 5-phosphate <=> AMP + 5-Phospho-alpha-D-ribose 1-diphosphate (R01049, EC 2.7.6.1). Catalysed by ribose-phosphate pyrophosphokinase: PRPS1 (101127155), PRPS1L1 (101139207), PRPS2 (101150733).
2-Oxoglutarate <=> L-Glutamate. L-Glutamate + NADP+ + H2O <=> 2-Oxoglutarate + Ammonia + NADPH + H+ (R00248, EC 1.4.1.3). Catalysed by glutamate dehydrogenase (NAD(P)+): GLUD2 (101125483), GLUD1 (101142432).
Pyruvate => Acetyl-CoA. Pyruvate + CoA + NAD+ <=> Acetyl-CoA + CO2 + NADH + H+ (R00209, EC 1.2.1.104). Catalysed by pyruvate dehydrogenase E1 component subunit alpha: PDHA1 (101125835), PDHA2 (101128322); pyruvate dehydrogenase E1 component subunit beta: PDHB (101134780); dihydrolipoyl dehydrogenase: DLD; pyruvate dehydrogenase E2 component (dihydrolipoyllysine-residue acetyltransferase): DLAT (101137170).
Butanoyl-CoA => Crotonoyl-CoA. Butanoyl-CoA + FAD <=> FADH2 + Crotonoyl-CoA (R01175, EC 1.3.3.6, 1.3.8.1). Catalysed by acyl-CoA oxidase: ACOX1, ACOX3; butyryl-CoA dehydrogenase: ACADS.
2-Oxoglutarate => Succinyl-CoA. 2-Oxoglutarate + CoA + NAD+ <=> Succinyl-CoA + CO2 + NADH + H+ (R08549, EC 1.2.1.105). Catalysed by 2-oxoglutarate dehydrogenase E1 component: OGDHL, OGDH; dihydrolipoyl dehydrogenase: DLD; 2-oxoglutarate dehydrogenase E2 component (dihydrolipoamide succinyltransferase): DLST, 101140310.
alpha-D-Glucose 6-phosphate <=> beta-D-Fructose 6-phosphate (R02740, EC 5.3.1.9). Catalysed by glucose-6-phosphate isomerase: GPI.
L-Serine => Ammonia + Pyruvate. L-Serine <=> Pyruvate + Ammonia (R00220, EC 4.3.1.17, 4.3.1.19). Catalysed by L-serine/L-threonine ammonia-lyase: SDS (101133365), SDSL (101135140).
Ammonia => Carbamoyl phosphate. 2 ATP + Ammonia + CO2 + H2O <=> 2 ADP + Orthophosphate + Carbamoyl phosphate (R00149, EC 6.3.4.16). Catalysed by carbamoyl-phosphate synthase (ammonia): CPS1 (101130709).
D-Gluconic acid => 6-Phospho-D-gluconate. ATP + D-Gluconic acid <=> ADP + 6-Phospho-D-gluconate (R01737, EC 2.7.1.12). Catalysed by gluconokinase: IDNK (101130668).
Formaldehyde => Formate. S-Formylglutathione + H2O <=> Formate + Glutathione (R00527, EC 3.1.2.12). Catalysed by S-formylglutathione hydrolase: ESD (101127827).
Formaldehyde => Formate. S-(Hydroxymethyl)glutathione + NAD+ <=> S-Formylglutathione + NADH + H+ (R06983, EC 1.1.1.284). Catalysed by S-(hydroxymethyl)glutathione dehydrogenase / alcohol dehydrogenase: 101125574, ADH5 (101133633), 129534179, 129534225.
D-Glucono-1,5-lactone => D-Gluconic acid. D-Glucono-1,5-lactone + H2O <=> D-Gluconic acid (R01519, EC 3.1.1.17). Catalysed by gluconolactonase: RGN (101127283).

This pathway is Carbon metabolism - Gorilla gorilla gorilla (western lowland gorilla).
KEGG pathway ggo01200
Class: Pathway map

Carbon metabolism is the most basic aspect of life. This map presents an overall view of central carbon metabolism, where the number of carbons is shown for each compound denoted by a circle, excluding a cofactor (CoA, CoM, THF, or THMPT) that is replaced by an asterisk. The map contains carbon utilization pathways of glycolysis (map00010), pentose phosphate pathway (map00030), and citrate cycle (map00020), and six known carbon fixation pathways (map00710 and map00720) as well as some pathways of methane metabolism (map00680). The six carbon fixation pathways are: (1) reductive pentose phosphate cycle (Calvin cycle) in plants and cyanobacteria that perform oxygenic photosynthesis, (2) reductive citrate cycle in photosynthetic green sulfur bacteria and some chemolithoautotrophs, (3) 3-hydroxypropionate bi-cycle in photosynthetic green nonsulfur bacteria, two variants of 4-hydroxybutyrate pathways in Crenarchaeota called (4) hydroxypropionate-hydroxybutyrate cycle and (5) dicarboxylate-hydroxybutyrate cycle, and (6) reductive acetyl-CoA pathway in methanogenic bacteria.

Modules complete in this genome:
Serine biosynthesis, glycerate-3P => serine (M00020)
Citrate cycle, first carbon oxidation, oxaloacetate => 2-oxoglutarate (M00010)
Citrate cycle, second carbon oxidation, 2-oxoglutarate => oxaloacetate (M00011)
Glycolysis, core module involving three-carbon compounds (M00002)
Pentose phosphate pathway (Pentose phosphate cycle) (M00004)
PRPP biosynthesis, ribose-5P => PRPP (M00005)
Pentose phosphate pathway, oxidative phase, glucose-6P => ribulose-5P (M00006)
Glycolysis (Embden-Meyerhof pathway), glucose => pyruvate (M00001)
Pentose phosphate pathway, non-oxidative phase, fructose-6P => ribose-5P (M00007)
Citrate cycle (TCA cycle, Krebs cycle) (M00009)
Propanoyl-CoA metabolism, propanoyl-CoA => succinyl-CoA (M00741)
Glycine cleavage system (M00621)
Pyruvate oxidation, pyruvate => acetyl-CoA (M00307)
